Inositol phosphate metabolism in Mobiluncus mulieris ATCC 35243
Subsystem of AGORA2 Mobiluncus mulieris ATCC 35243, a genome-scale metabolic model of Mobiluncus mulieris ATCC 35243, version 2.01. It holds 7 reactions and 8 genes.
Reactions are grouped by the subsystem they have in other AGORA2 strains.

1. inositol 2 dehydrogenase, EC 1.1.1.18
   myo-inositol + NAD+ -> 2-Inosose + H+ + NADH  (cytoplasm)
   Genes: HMPREF0577_RS09325 or HMPREF0577_RS09365 or HMPREF0577_RS09355
   MetaNetX MNXR3109

2. 2-Inosose dehydratase, EC 4.2.1.44
   2-Inosose -> D-2,3-Diketo 4-deoxy-epi-inositol + H2O  (cytoplasm)
   Genes: HMPREF0577_RS09370
   MetaNetX MNXR73960

3. D-2,3-Diketo 4-deoxy-epi-inositol dehydratase, EC 3.7.1
   D-2,3-Diketo 4-deoxy-epi-inositol + H2O -> 2-deoxy-5-keto-D-gluconic acid + H+  (cytoplasm)
   Genes: HMPREF0577_RS09305
   MetaNetX MNXR87216

4. 5-deoxy-glucuronate isomerase (EC 5.3.1.-), EC 5.3.1.30
   5-Deoxy glucuronic acid <-> 2-deoxy-5-keto-D-gluconic acid  (cytoplasm)
   Genes: HMPREF0577_RS09310
   MetaNetX MNXR18179

5. 2-Deoxy-5-Keto-D-gluconate kinase, EC 2.7.1.92
   ATP + 2-deoxy-5-keto-D-gluconic acid -> ADP + 6-phosphonato-5-dehydro-2-deoxy-D-gluconate(3-) + H+  (cytoplasm)
   Genes: HMPREF0577_RS09310 and HMPREF0577_RS09345
   MetaNetX MNXR8291

6. 2-Deoxy-5-keto-D-gluconate 6-phosphate aldolase, EC 4.1.2.29
   6-phosphonato-5-dehydro-2-deoxy-D-gluconate(3-) -> Dihydroxyacetone phosphate + 3-oxopropanoate  (cytoplasm)
   Genes: HMPREF0577_RS09315
   MetaNetX MNXR7164

7. D-2,3-Dikety 4-deoxy-epi-inisitol dehydratase, EC 3.7.1.22
   D-2,3-Diketo 4-deoxy-epi-inositol + H2O -> 5-Deoxy glucuronic acid + H+  (cytoplasm)
   Genes: HMPREF0577_RS09305
   MetaNetX MNXR75503

Genes: HMPREF0577_RS09370, HMPREF0577_RS09310, HMPREF0577_RS09345, HMPREF0577_RS09315, HMPREF0577_RS09305, HMPREF0577_RS09325, HMPREF0577_RS09365, HMPREF0577_RS09355